One subsystem of Results_151012_glucose_0.25_iMM904_NADcorrected_1127_FTHFLm_YPD (tlawrence3/Tasmanian-Devil), a genome-scale metabolic model of Saccharomyces cerevisiae S288C: 10 reactions and 11 genes.
The model file names no subsystems; reactions are grouped by the subsystem or pathway that their identifiers have in BiGG, VMH, KEGG or MetaCyc, so a group may be only a fragment of its pathway.

- N Acetyl L glutamate 5 semialdehyde + L_Glutamate → N2 Acetyl L ornithine + 2_Oxoglutarate in the mitochondrion. Acteylornithine transaminase  irreversible  mitochondrial (EC 2.6.1.11), encoded by ARG8.
- N2 Acetyl L ornithine + L_Glutamate → N Acetyl L glutamate + Ornithine in the mitochondrion. Ornithine transacetylase  irreversible  mitochondrial (EC 2.3.1.35), encoded by ARG7.
- N Acetyl L glutamate + ATP → N Acetyl L glutamyl 5 phosphate + ADP in the mitochondrion. Acetylglutamate kinase  mitochondrial (EC 2.7.2.8), encoded by ARG56.
- N omega L Arginino succinate ⇌ L_Arginine + Fumarate in the cytosol. Argininosuccinate lyase (EC 4.3.2.1), encoded by ARG4.
- 2 ATP + L_Glutamine + H2O + Bicarbonate → 2 ADP + Carbamoyl_phosphate + L_Glutamate + 2 H + Phosphate in the cytosol. Carbamoyl-phosphate synthase (glutamine-hydrolysing) (EC 6.3.5.5), encoded by (CPA2 and CPA1) or URA2.
- ATP + L_Glutamate → ADP + L Glutamate 5 phosphate in the cytosol. Glutamate 5-kinase (EC 2.7.2.11), encoded by PRO1.
- L Glutamate 5 phosphate + H + Nicotinamide adenine dinucleotide phosphate reduced → L Glutamate 5 semialdehyde + NADP+ + Phosphate in the cytosol. Glutamate-5-semialdehyde dehydrogenase (EC 1.2.1.41), encoded by PRO2.
- L Glutamate 5 phosphate + H + Nicotinamide adenine dinucleotide reduced → L Glutamate 5 semialdehyde + NAD+ + Phosphate in the cytosol. Glutamate 5 semialdehyde dehydrogenase (EC 1.2.1.41), encoded by PRO2.
- 2_Oxoglutarate + Ornithine → L Glutamate 5 semialdehyde + L_Glutamate in the cytosol. Ornithine transaminase (EC 2.6.1.13), encoded by CAR2.
- 1 Pyrroline 5 carboxylate + 2 H + Nicotinamide adenine dinucleotide phosphate reduced → NADP+ + L_Proline in the cytosol. Pyrroline-5-carboxylate reductase (EC 1.5.1.2), encoded by PRO3.

Subsystem: Arginine and proline metabolism